# Lysine biosynthesis - Sphingobium indicum B90A
KEGG pathway sinb00300
Organism: Sphingobium indicum B90A (Prokaryotes > Bacteria > Alphaproteobacteria > Sphingobium)
Derived from the reference map by orthology, which does not show that the pathway is active here.
Class: Metabolism > Amino acid metabolism

Lysine biosynthesis, succinyl-DAP pathway, aspartate => lysine (module M00016, complete in this genome)
Step 1: L-Aspartate => 4-Phospho-L-aspartate. ATP + L-Aspartate <=> ADP + 4-Phospho-L-aspartate (R00480, EC 2.7.2.4). Catalysed by aspartate kinase: SIDU_02600.
Step 2: 4-Phospho-L-aspartate => L-Aspartate 4-semialdehyde. L-Aspartate 4-semialdehyde + Orthophosphate + NADP+ <=> 4-Phospho-L-aspartate + NADPH + H+ (R02291, EC 1.2.1.11). Catalysed by aspartate-semialdehyde dehydrogenase: SIDU_06180.
Step 3: L-Aspartate 4-semialdehyde => (2S,4S)-4-Hydroxy-2,3,4,5-tetrahydrodipicolinate. L-Aspartate 4-semialdehyde + Pyruvate <=> (2S,4S)-4-Hydroxy-2,3,4,5-tetrahydrodipicolinate + H2O (R10147, EC 4.3.3.7). Catalysed by 4-hydroxy-tetrahydrodipicolinate synthase: SIDU_02100, SIDU_13325.
Step 4: (2S,4S)-4-Hydroxy-2,3,4,5-tetrahydrodipicolinate => 2,3,4,5-Tetrahydrodipicolinate. 2,3,4,5-Tetrahydrodipicolinate + NAD+ + H2O <=> (2S,4S)-4-Hydroxy-2,3,4,5-tetrahydrodipicolinate + NADH + H+ (R04198, EC 1.17.1.8). Catalysed by 4-hydroxy-tetrahydrodipicolinate reductase: SIDU_05160. Alternatively: 2,3,4,5-Tetrahydrodipicolinate + NADP+ + H2O <=> (2S,4S)-4-Hydroxy-2,3,4,5-tetrahydrodipicolinate + NADPH + H+ (R04199, EC 1.17.1.8). Catalysed by 4-hydroxy-tetrahydrodipicolinate reductase: SIDU_05160.
Step 5: 2,3,4,5-Tetrahydrodipicolinate => N-Succinyl-2-L-amino-6-oxoheptanedioate. Succinyl-CoA + 2,3,4,5-Tetrahydrodipicolinate + H2O <=> CoA + N-Succinyl-2-L-amino-6-oxoheptanedioate (R04365, EC 2.3.1.117). Catalysed by 2,3,4,5-tetrahydropyridine-2,6-dicarboxylate N-succinyltransferase: SIDU_17005.
Step 6: N-Succinyl-2-L-amino-6-oxoheptanedioate <=> N-Succinyl-LL-2,6-diaminoheptanedioate. N-Succinyl-LL-2,6-diaminoheptanedioate + 2-Oxoglutarate <=> N-Succinyl-2-L-amino-6-oxoheptanedioate + L-Glutamate (R04475, EC 2.6.1.17). Catalysed by acetylornithine/N-succinyldiaminopimelate aminotransferase: SIDU_12525; N-succinyldiaminopimelate aminotransferase: SIDU_14025.
Step 7: N-Succinyl-LL-2,6-diaminoheptanedioate => LL-2,6-Diaminoheptanedioate. N-Succinyl-LL-2,6-diaminoheptanedioate + H2O <=> Succinate + LL-2,6-Diaminoheptanedioate (R02734, EC 3.5.1.18). Catalysed by succinyl-diaminopimelate desuccinylase: SIDU_09660.
Step 8: LL-2,6-Diaminoheptanedioate <=> meso-2,6-Diaminoheptanedioate (R02735, EC 5.1.1.7). Catalysed by diaminopimelate epimerase: SIDU_01090.
Step 9: meso-2,6-Diaminoheptanedioate => L-Lysine. meso-2,6-Diaminoheptanedioate <=> L-Lysine + CO2 (R00451, EC 4.1.1.20). Catalysed by diaminopimelate decarboxylase: SIDU_00525, SIDU_07105.

Further reactions
* meso-2,6-Diaminoheptanedioate => UDP-N-acetylmuramoyl-L-alanyl-gamma-D-glutamyl-meso-2,6-diaminopimelate. ATP + UDP-N-acetylmuramoyl-L-alanyl-D-glutamate + meso-2,6-Diaminoheptanedioate <=> ADP + Orthophosphate + UDP-N-acetylmuramoyl-L-alanyl-gamma-D-glutamyl-meso-2,6-diaminopimelate (R02788, EC 6.3.2.13). Catalysed by UDP-N-acetylmuramoyl-L-alanyl-D-glutamate--2,6-diaminopimelate ligase: SIDU_00860.
* UDP-N-acetylmuramoyl-L-alanyl-gamma-D-glutamyl-meso-2,6-diaminopimelate => UDP-N-acetylmuramoyl-L-alanyl-D-glutamyl-6-carboxy-L-lysyl-D-alanyl-D-alanine. ATP + UDP-N-acetylmuramoyl-L-alanyl-gamma-D-glutamyl-meso-2,6-diaminopimelate + D-Alanyl-D-alanine <=> ADP + Orthophosphate + UDP-N-acetylmuramoyl-L-alanyl-D-glutamyl-6-carboxy-L-lysyl-D-alanyl-D-alanine (R04617, EC 6.3.2.10). Catalysed by UDP-N-acetylmuramoyl-tripeptide--D-alanyl-D-alanine ligase: SIDU_00865.
* L-Homoserine <=> L-Aspartate 4-semialdehyde. L-Homoserine + NAD+ <=> L-Aspartate 4-semialdehyde + NADH + H+ (R01773, EC 1.1.1.3). Catalysed by homoserine dehydrogenase: SIDU_10145.
* L-Homoserine <=> L-Aspartate 4-semialdehyde. L-Homoserine + NADP+ <=> L-Aspartate 4-semialdehyde + NADPH + H+ (R01775, EC 1.1.1.3). Catalysed by homoserine dehydrogenase: SIDU_10145.

Modules complete in this genome
* Lysine biosynthesis, succinyl-DAP pathway, aspartate => lysine (M00016)
